One subsystem of The Consensus Genome-Scale Metabolic Model of Yeast (hongzhonglu/digital_cell_course), a genome-scale metabolic model of Saccharomyces cerevisiae S288C: 369 reactions and 25 genes (part 2 of 4).

106. MLCL (2-16:1, 3-16:0, 4-16:1):PC (1-18:0, 2-16:1) acyltransferase, mitochondrial membrane, EC 2.3.1.23
   monolysocardiolipin (2-16:1, 3-16:0, 4-16:1) + phosphatidylcholine (1-18:0, 2-16:1) <-> cardiolipin (1-16:1, 2-16:1, 3-16:0, 4-16:1) + 1-acylglycerophosphocholine (18:0)  (mitochondrial membrane)
   Genes: TAZ1 [YPR140W]
   Evidence: PMID 22345606

107. MLCL (2-16:1, 3-16:0, 4-16:1):PC (1-18:0, 2-18:1) acyltransferase, mitochondrial membrane, EC 2.3.1.23
   monolysocardiolipin (2-16:1, 3-16:0, 4-16:1) + phosphatidylcholine (1-18:0, 2-18:1) <-> cardiolipin (1-18:1, 2-16:1, 3-16:0, 4-16:1) + 1-acylglycerophosphocholine (18:0)  (mitochondrial membrane)
   Genes: TAZ1 [YPR140W]
   Evidence: PMID 22345606

108. MLCL (2-16:1, 3-16:0, 4-16:1):PC (1-16:0, 2-18:1) acyltransferase, mitochondrial membrane, EC 2.3.1.23
   monolysocardiolipin (2-16:1, 3-16:0, 4-16:1) + phosphatidylcholine (1-16:0, 2-18:1) <-> cardiolipin (1-18:1, 2-16:1, 3-16:0, 4-16:1) + 1-acylglycerophosphocholine (16:0)  (mitochondrial membrane)
   Genes: TAZ1 [YPR140W]
   Evidence: PMID 22345606

109. MLCL (2-16:1, 3-16:0, 4-16:1):PC (1-16:1, 2-18:1) acyltransferase, mitochondrial membrane, EC 2.3.1.23
   monolysocardiolipin (2-16:1, 3-16:0, 4-16:1) + phosphatidylcholine (1-16:1, 2-18:1) <-> cardiolipin (1-18:1, 2-16:1, 3-16:0, 4-16:1) + 1-acylglycerophosphocholine (16:1)  (mitochondrial membrane)
   Genes: TAZ1 [YPR140W]
   Evidence: PMID 22345606

110. MLCL (2-16:1, 3-16:0, 4-16:1):PC (1-18:1, 2-18:1) acyltransferase, mitochondrial membrane, EC 2.3.1.23
   monolysocardiolipin (2-16:1, 3-16:0, 4-16:1) + phosphatidylcholine (1-18:1, 2-18:1) <-> cardiolipin (1-18:1, 2-16:1, 3-16:0, 4-16:1) + 1-acylglycerophosphocholine (18:1)  (mitochondrial membrane)
   Genes: TAZ1 [YPR140W]
   Evidence: PMID 22345606

111. MLCL (2-16:1, 3-16:1, 4-16:1):PC (1-18:1, 2-16:1) acyltransferase, mitochondrial membrane, EC 2.3.1.23
   monolysocardiolipin (2-16:1, 3-16:1, 4-16:1) + phosphatidylcholine (1-18:1, 2-16:1) <-> cardiolipin (1-16:1, 2-16:1, 3-16:1, 4-16:1) + 1-acylglycerophosphocholine (18:1)  (mitochondrial membrane)
   Genes: TAZ1 [YPR140W]
   Evidence: PMID 22345606

112. MLCL (2-16:1, 3-16:1, 4-16:1):PC (1-16:0, 2-16:1) acyltransferase, mitochondrial membrane, EC 2.3.1.23
   monolysocardiolipin (2-16:1, 3-16:1, 4-16:1) + phosphatidylcholine (1-16:0, 2-16:1) <-> cardiolipin (1-16:1, 2-16:1, 3-16:1, 4-16:1) + 1-acylglycerophosphocholine (16:0)  (mitochondrial membrane)
   Genes: TAZ1 [YPR140W]
   Evidence: PMID 22345606

113. MLCL (2-16:1, 3-16:1, 4-16:1):PC (1-16:1, 2-16:1) acyltransferase, mitochondrial membrane, EC 2.3.1.23
   monolysocardiolipin (2-16:1, 3-16:1, 4-16:1) + phosphatidylcholine (1-16:1, 2-16:1) <-> cardiolipin (1-16:1, 2-16:1, 3-16:1, 4-16:1) + 1-acylglycerophosphocholine (16:1)  (mitochondrial membrane)
   Genes: TAZ1 [YPR140W]
   Evidence: PMID 22345606

114. MLCL (2-16:1, 3-16:1, 4-16:1):PC (1-18:0, 2-16:1) acyltransferase, mitochondrial membrane, EC 2.3.1.23
   monolysocardiolipin (2-16:1, 3-16:1, 4-16:1) + phosphatidylcholine (1-18:0, 2-16:1) <-> cardiolipin (1-16:1, 2-16:1, 3-16:1, 4-16:1) + 1-acylglycerophosphocholine (18:0)  (mitochondrial membrane)
   Genes: TAZ1 [YPR140W]
   Evidence: PMID 22345606

115. MLCL (1-16:1, 2-16:1, 4-16:1):PC (1-16:0, 2-16:1) acyltransferase, mitochondrial membrane, EC 2.3.1.23
   monolysocardiolipin (1-16:1, 2-16:1, 4-16:1) + phosphatidylcholine (1-16:0, 2-16:1) <-> cardiolipin (1-16:1, 2-16:1, 3-16:1, 4-16:1) + 1-acylglycerophosphocholine (16:0)  (mitochondrial membrane)
   Genes: TAZ1 [YPR140W]
   Evidence: PMID 22345606

116. MLCL (1-16:1, 2-16:1, 4-16:1):PC (1-16:1, 2-16:1) acyltransferase, mitochondrial membrane, EC 2.3.1.23
   monolysocardiolipin (1-16:1, 2-16:1, 4-16:1) + phosphatidylcholine (1-16:1, 2-16:1) <-> cardiolipin (1-16:1, 2-16:1, 3-16:1, 4-16:1) + 1-acylglycerophosphocholine (16:1)  (mitochondrial membrane)
   Genes: TAZ1 [YPR140W]
   Evidence: PMID 22345606

117. MLCL (1-16:1, 2-16:1, 4-16:1):PC (1-18:0, 2-16:1) acyltransferase, mitochondrial membrane, EC 2.3.1.23
   monolysocardiolipin (1-16:1, 2-16:1, 4-16:1) + phosphatidylcholine (1-18:0, 2-16:1) <-> cardiolipin (1-16:1, 2-16:1, 3-16:1, 4-16:1) + 1-acylglycerophosphocholine (18:0)  (mitochondrial membrane)
   Genes: TAZ1 [YPR140W]
   Evidence: PMID 22345606

118. MLCL (1-16:1, 2-16:1, 4-16:1):PC (1-18:1, 2-16:1) acyltransferase, mitochondrial membrane, EC 2.3.1.23
   monolysocardiolipin (1-16:1, 2-16:1, 4-16:1) + phosphatidylcholine (1-18:1, 2-16:1) <-> cardiolipin (1-16:1, 2-16:1, 3-16:1, 4-16:1) + 1-acylglycerophosphocholine (18:1)  (mitochondrial membrane)
   Genes: TAZ1 [YPR140W]
   Evidence: PMID 22345606

119. MLCL (2-16:1, 3-16:1, 4-16:1):PC (1-18:1, 2-18:1) acyltransferase, mitochondrial membrane, EC 2.3.1.23
   monolysocardiolipin (2-16:1, 3-16:1, 4-16:1) + phosphatidylcholine (1-18:1, 2-18:1) <-> cardiolipin (1-18:1, 2-16:1, 3-16:1, 4-16:1) + 1-acylglycerophosphocholine (18:1)  (mitochondrial membrane)
   Genes: TAZ1 [YPR140W]
   Evidence: PMID 22345606

120. MLCL (2-16:1, 3-16:1, 4-16:1):PC (1-16:0, 2-18:1) acyltransferase, mitochondrial membrane, EC 2.3.1.23
   monolysocardiolipin (2-16:1, 3-16:1, 4-16:1) + phosphatidylcholine (1-16:0, 2-18:1) <-> cardiolipin (1-18:1, 2-16:1, 3-16:1, 4-16:1) + 1-acylglycerophosphocholine (16:0)  (mitochondrial membrane)
   Genes: TAZ1 [YPR140W]
   Evidence: PMID 22345606

121. MLCL (2-16:1, 3-16:1, 4-16:1):PC (1-16:1, 2-18:1) acyltransferase, mitochondrial membrane, EC 2.3.1.23
   monolysocardiolipin (2-16:1, 3-16:1, 4-16:1) + phosphatidylcholine (1-16:1, 2-18:1) <-> cardiolipin (1-18:1, 2-16:1, 3-16:1, 4-16:1) + 1-acylglycerophosphocholine (16:1)  (mitochondrial membrane)
   Genes: TAZ1 [YPR140W]
   Evidence: PMID 22345606

122. MLCL (2-16:1, 3-16:1, 4-16:1):PC (1-18:0, 2-18:1) acyltransferase, mitochondrial membrane, EC 2.3.1.23
   monolysocardiolipin (2-16:1, 3-16:1, 4-16:1) + phosphatidylcholine (1-18:0, 2-18:1) <-> cardiolipin (1-18:1, 2-16:1, 3-16:1, 4-16:1) + 1-acylglycerophosphocholine (18:0)  (mitochondrial membrane)
   Genes: TAZ1 [YPR140W]
   Evidence: PMID 22345606

123. MLCL (1-18:1, 2-16:1, 4-16:1):PC (1-16:0, 2-16:1) acyltransferase, mitochondrial membrane, EC 2.3.1.23
   monolysocardiolipin (1-18:1, 2-16:1, 4-16:1) + phosphatidylcholine (1-16:0, 2-16:1) <-> cardiolipin (1-18:1, 2-16:1, 3-16:1, 4-16:1) + 1-acylglycerophosphocholine (16:0)  (mitochondrial membrane)
   Genes: TAZ1 [YPR140W]
   Evidence: PMID 22345606

124. MLCL (1-18:1, 2-16:1, 4-16:1):PC (1-16:1, 2-16:1) acyltransferase, mitochondrial membrane, EC 2.3.1.23
   monolysocardiolipin (1-18:1, 2-16:1, 4-16:1) + phosphatidylcholine (1-16:1, 2-16:1) <-> cardiolipin (1-18:1, 2-16:1, 3-16:1, 4-16:1) + 1-acylglycerophosphocholine (16:1)  (mitochondrial membrane)
   Genes: TAZ1 [YPR140W]
   Evidence: PMID 22345606

125. MLCL (1-18:1, 2-16:1, 4-16:1):PC (1-18:0, 2-16:1) acyltransferase, mitochondrial membrane, EC 2.3.1.23
   monolysocardiolipin (1-18:1, 2-16:1, 4-16:1) + phosphatidylcholine (1-18:0, 2-16:1) <-> cardiolipin (1-18:1, 2-16:1, 3-16:1, 4-16:1) + 1-acylglycerophosphocholine (18:0)  (mitochondrial membrane)
   Genes: TAZ1 [YPR140W]
   Evidence: PMID 22345606

126. MLCL (1-18:1, 2-16:1, 4-16:1):PC (1-18:1, 2-16:1) acyltransferase, mitochondrial membrane, EC 2.3.1.23
   monolysocardiolipin (1-18:1, 2-16:1, 4-16:1) + phosphatidylcholine (1-18:1, 2-16:1) <-> cardiolipin (1-18:1, 2-16:1, 3-16:1, 4-16:1) + 1-acylglycerophosphocholine (18:1)  (mitochondrial membrane)
   Genes: TAZ1 [YPR140W]
   Evidence: PMID 22345606

127. MLCL (2-16:1, 3-18:0, 4-16:1):PC (1-18:1, 2-16:1) acyltransferase, mitochondrial membrane, EC 2.3.1.23
   monolysocardiolipin (2-16:1, 3-18:0, 4-16:1) + phosphatidylcholine (1-18:1, 2-16:1) <-> cardiolipin (1-16:1, 2-16:1, 3-18:0, 4-16:1) + 1-acylglycerophosphocholine (18:1)  (mitochondrial membrane)
   Genes: TAZ1 [YPR140W]
   Evidence: PMID 22345606

128. MLCL (2-16:1, 3-18:0, 4-16:1):PC (1-16:0, 2-16:1) acyltransferase, mitochondrial membrane, EC 2.3.1.23
   monolysocardiolipin (2-16:1, 3-18:0, 4-16:1) + phosphatidylcholine (1-16:0, 2-16:1) <-> cardiolipin (1-16:1, 2-16:1, 3-18:0, 4-16:1) + 1-acylglycerophosphocholine (16:0)  (mitochondrial membrane)
   Genes: TAZ1 [YPR140W]
   Evidence: PMID 22345606

129. MLCL (2-16:1, 3-18:0, 4-16:1):PC (1-16:1, 2-16:1) acyltransferase, mitochondrial membrane, EC 2.3.1.23
   monolysocardiolipin (2-16:1, 3-18:0, 4-16:1) + phosphatidylcholine (1-16:1, 2-16:1) <-> cardiolipin (1-16:1, 2-16:1, 3-18:0, 4-16:1) + 1-acylglycerophosphocholine (16:1)  (mitochondrial membrane)
   Genes: TAZ1 [YPR140W]
   Evidence: PMID 22345606

130. MLCL (2-16:1, 3-18:0, 4-16:1):PC (1-18:0, 2-16:1) acyltransferase, mitochondrial membrane, EC 2.3.1.23
   monolysocardiolipin (2-16:1, 3-18:0, 4-16:1) + phosphatidylcholine (1-18:0, 2-16:1) <-> cardiolipin (1-16:1, 2-16:1, 3-18:0, 4-16:1) + 1-acylglycerophosphocholine (18:0)  (mitochondrial membrane)
   Genes: TAZ1 [YPR140W]
   Evidence: PMID 22345606

131. MLCL (2-16:1, 3-18:0, 4-16:1):PC (1-18:0, 2-18:1) acyltransferase, mitochondrial membrane, EC 2.3.1.23
   monolysocardiolipin (2-16:1, 3-18:0, 4-16:1) + phosphatidylcholine (1-18:0, 2-18:1) <-> cardiolipin (1-18:1, 2-16:1, 3-18:0, 4-16:1) + 1-acylglycerophosphocholine (18:0)  (mitochondrial membrane)
   Genes: TAZ1 [YPR140W]
   Evidence: PMID 22345606

132. MLCL (2-16:1, 3-18:0, 4-16:1):PC (1-16:0, 2-18:1) acyltransferase, mitochondrial membrane, EC 2.3.1.23
   monolysocardiolipin (2-16:1, 3-18:0, 4-16:1) + phosphatidylcholine (1-16:0, 2-18:1) <-> cardiolipin (1-18:1, 2-16:1, 3-18:0, 4-16:1) + 1-acylglycerophosphocholine (16:0)  (mitochondrial membrane)
   Genes: TAZ1 [YPR140W]
   Evidence: PMID 22345606

133. MLCL (2-16:1, 3-18:0, 4-16:1):PC (1-16:1, 2-18:1) acyltransferase, mitochondrial membrane, EC 2.3.1.23
   monolysocardiolipin (2-16:1, 3-18:0, 4-16:1) + phosphatidylcholine (1-16:1, 2-18:1) <-> cardiolipin (1-18:1, 2-16:1, 3-18:0, 4-16:1) + 1-acylglycerophosphocholine (16:1)  (mitochondrial membrane)
   Genes: TAZ1 [YPR140W]
   Evidence: PMID 22345606

134. MLCL (2-16:1, 3-18:0, 4-16:1):PC (1-18:1, 2-18:1) acyltransferase, mitochondrial membrane, EC 2.3.1.23
   monolysocardiolipin (2-16:1, 3-18:0, 4-16:1) + phosphatidylcholine (1-18:1, 2-18:1) <-> cardiolipin (1-18:1, 2-16:1, 3-18:0, 4-16:1) + 1-acylglycerophosphocholine (18:1)  (mitochondrial membrane)
   Genes: TAZ1 [YPR140W]
   Evidence: PMID 22345606

135. MLCL (2-16:1, 3-18:1, 4-16:1):PC (1-18:1, 2-16:1) acyltransferase, mitochondrial membrane, EC 2.3.1.23
   monolysocardiolipin (2-16:1, 3-18:1, 4-16:1) + phosphatidylcholine (1-18:1, 2-16:1) <-> cardiolipin (1-16:1, 2-16:1, 3-18:1, 4-16:1) + 1-acylglycerophosphocholine (18:1)  (mitochondrial membrane)
   Genes: TAZ1 [YPR140W]
   Evidence: PMID 22345606

136. MLCL (2-16:1, 3-18:1, 4-16:1):PC (1-16:0, 2-16:1) acyltransferase, mitochondrial membrane, EC 2.3.1.23
   monolysocardiolipin (2-16:1, 3-18:1, 4-16:1) + phosphatidylcholine (1-16:0, 2-16:1) <-> cardiolipin (1-16:1, 2-16:1, 3-18:1, 4-16:1) + 1-acylglycerophosphocholine (16:0)  (mitochondrial membrane)
   Genes: TAZ1 [YPR140W]
   Evidence: PMID 22345606

137. MLCL (2-16:1, 3-18:1, 4-16:1):PC (1-16:1, 2-16:1) acyltransferase, mitochondrial membrane, EC 2.3.1.23
   monolysocardiolipin (2-16:1, 3-18:1, 4-16:1) + phosphatidylcholine (1-16:1, 2-16:1) <-> cardiolipin (1-16:1, 2-16:1, 3-18:1, 4-16:1) + 1-acylglycerophosphocholine (16:1)  (mitochondrial membrane)
   Genes: TAZ1 [YPR140W]
   Evidence: PMID 22345606

138. MLCL (2-16:1, 3-18:1, 4-16:1):PC (1-18:0, 2-16:1) acyltransferase, mitochondrial membrane, EC 2.3.1.23
   monolysocardiolipin (2-16:1, 3-18:1, 4-16:1) + phosphatidylcholine (1-18:0, 2-16:1) <-> cardiolipin (1-16:1, 2-16:1, 3-18:1, 4-16:1) + 1-acylglycerophosphocholine (18:0)  (mitochondrial membrane)
   Genes: TAZ1 [YPR140W]
   Evidence: PMID 22345606

139. MLCL (1-16:1, 2-16:1, 4-16:1):PC (1-16:0, 2-18:1) acyltransferase, mitochondrial membrane, EC 2.3.1.23
   monolysocardiolipin (1-16:1, 2-16:1, 4-16:1) + phosphatidylcholine (1-16:0, 2-18:1) <-> cardiolipin (1-16:1, 2-16:1, 3-18:1, 4-16:1) + 1-acylglycerophosphocholine (16:0)  (mitochondrial membrane)
   Genes: TAZ1 [YPR140W]
   Evidence: PMID 22345606

140. MLCL (1-16:1, 2-16:1, 4-16:1):PC (1-16:1, 2-18:1) acyltransferase, mitochondrial membrane, EC 2.3.1.23
   monolysocardiolipin (1-16:1, 2-16:1, 4-16:1) + phosphatidylcholine (1-16:1, 2-18:1) <-> cardiolipin (1-16:1, 2-16:1, 3-18:1, 4-16:1) + 1-acylglycerophosphocholine (16:1)  (mitochondrial membrane)
   Genes: TAZ1 [YPR140W]
   Evidence: PMID 22345606

141. MLCL (1-16:1, 2-16:1, 4-16:1):PC (1-18:0, 2-18:1) acyltransferase, mitochondrial membrane, EC 2.3.1.23
   monolysocardiolipin (1-16:1, 2-16:1, 4-16:1) + phosphatidylcholine (1-18:0, 2-18:1) <-> cardiolipin (1-16:1, 2-16:1, 3-18:1, 4-16:1) + 1-acylglycerophosphocholine (18:0)  (mitochondrial membrane)
   Genes: TAZ1 [YPR140W]
   Evidence: PMID 22345606

142. MLCL (1-16:1, 2-16:1, 4-16:1):PC (1-18:1, 2-18:1) acyltransferase, mitochondrial membrane, EC 2.3.1.23
   monolysocardiolipin (1-16:1, 2-16:1, 4-16:1) + phosphatidylcholine (1-18:1, 2-18:1) <-> cardiolipin (1-16:1, 2-16:1, 3-18:1, 4-16:1) + 1-acylglycerophosphocholine (18:1)  (mitochondrial membrane)
   Genes: TAZ1 [YPR140W]
   Evidence: PMID 22345606

143. MLCL (2-16:1, 3-18:1, 4-16:1):PC (1-18:1, 2-18:1) acyltransferase, mitochondrial membrane, EC 2.3.1.23
   monolysocardiolipin (2-16:1, 3-18:1, 4-16:1) + phosphatidylcholine (1-18:1, 2-18:1) <-> cardiolipin (1-18:1, 2-16:1, 3-18:1, 4-16:1) + 1-acylglycerophosphocholine (18:1)  (mitochondrial membrane)
   Genes: TAZ1 [YPR140W]
   Evidence: PMID 22345606

144. MLCL (2-16:1, 3-18:1, 4-16:1):PC (1-16:0, 2-18:1) acyltransferase, mitochondrial membrane, EC 2.3.1.23
   monolysocardiolipin (2-16:1, 3-18:1, 4-16:1) + phosphatidylcholine (1-16:0, 2-18:1) <-> cardiolipin (1-18:1, 2-16:1, 3-18:1, 4-16:1) + 1-acylglycerophosphocholine (16:0)  (mitochondrial membrane)
   Genes: TAZ1 [YPR140W]
   Evidence: PMID 22345606

145. MLCL (2-16:1, 3-18:1, 4-16:1):PC (1-16:1, 2-18:1) acyltransferase, mitochondrial membrane, EC 2.3.1.23
   monolysocardiolipin (2-16:1, 3-18:1, 4-16:1) + phosphatidylcholine (1-16:1, 2-18:1) <-> cardiolipin (1-18:1, 2-16:1, 3-18:1, 4-16:1) + 1-acylglycerophosphocholine (16:1)  (mitochondrial membrane)
   Genes: TAZ1 [YPR140W]
   Evidence: PMID 22345606

146. MLCL (2-16:1, 3-18:1, 4-16:1):PC (1-18:0, 2-18:1) acyltransferase, mitochondrial membrane, EC 2.3.1.23
   monolysocardiolipin (2-16:1, 3-18:1, 4-16:1) + phosphatidylcholine (1-18:0, 2-18:1) <-> cardiolipin (1-18:1, 2-16:1, 3-18:1, 4-16:1) + 1-acylglycerophosphocholine (18:0)  (mitochondrial membrane)
   Genes: TAZ1 [YPR140W]
   Evidence: PMID 22345606

147. MLCL (1-18:1, 2-16:1, 4-16:1):PC (1-16:0, 2-18:1) acyltransferase, mitochondrial membrane, EC 2.3.1.23
   monolysocardiolipin (1-18:1, 2-16:1, 4-16:1) + phosphatidylcholine (1-16:0, 2-18:1) <-> cardiolipin (1-18:1, 2-16:1, 3-18:1, 4-16:1) + 1-acylglycerophosphocholine (16:0)  (mitochondrial membrane)
   Genes: TAZ1 [YPR140W]
   Evidence: PMID 22345606

148. MLCL (1-18:1, 2-16:1, 4-16:1):PC (1-16:1, 2-18:1) acyltransferase, mitochondrial membrane, EC 2.3.1.23
   monolysocardiolipin (1-18:1, 2-16:1, 4-16:1) + phosphatidylcholine (1-16:1, 2-18:1) <-> cardiolipin (1-18:1, 2-16:1, 3-18:1, 4-16:1) + 1-acylglycerophosphocholine (16:1)  (mitochondrial membrane)
   Genes: TAZ1 [YPR140W]
   Evidence: PMID 22345606

149. MLCL (1-18:1, 2-16:1, 4-16:1):PC (1-18:0, 2-18:1) acyltransferase, mitochondrial membrane, EC 2.3.1.23
   monolysocardiolipin (1-18:1, 2-16:1, 4-16:1) + phosphatidylcholine (1-18:0, 2-18:1) <-> cardiolipin (1-18:1, 2-16:1, 3-18:1, 4-16:1) + 1-acylglycerophosphocholine (18:0)  (mitochondrial membrane)
   Genes: TAZ1 [YPR140W]
   Evidence: PMID 22345606

150. MLCL (1-18:1, 2-16:1, 4-16:1):PC (1-18:1, 2-18:1) acyltransferase, mitochondrial membrane, EC 2.3.1.23
   monolysocardiolipin (1-18:1, 2-16:1, 4-16:1) + phosphatidylcholine (1-18:1, 2-18:1) <-> cardiolipin (1-18:1, 2-16:1, 3-18:1, 4-16:1) + 1-acylglycerophosphocholine (18:1)  (mitochondrial membrane)
   Genes: TAZ1 [YPR140W]
   Evidence: PMID 22345606

151. MLCL (2-16:1, 3-16:0, 4-18:1):PC (1-18:1, 2-16:1) acyltransferase, mitochondrial membrane, EC 2.3.1.23
   monolysocardiolipin (2-16:1, 3-16:0, 4-18:1) + phosphatidylcholine (1-18:1, 2-16:1) <-> cardiolipin (1-16:1, 2-16:1, 3-16:0, 4-18:1) + 1-acylglycerophosphocholine (18:1)  (mitochondrial membrane)
   Genes: TAZ1 [YPR140W]
   Evidence: PMID 22345606

152. MLCL (2-16:1, 3-16:0, 4-18:1):PC (1-16:0, 2-16:1) acyltransferase, mitochondrial membrane, EC 2.3.1.23
   monolysocardiolipin (2-16:1, 3-16:0, 4-18:1) + phosphatidylcholine (1-16:0, 2-16:1) <-> cardiolipin (1-16:1, 2-16:1, 3-16:0, 4-18:1) + 1-acylglycerophosphocholine (16:0)  (mitochondrial membrane)
   Genes: TAZ1 [YPR140W]
   Evidence: PMID 22345606

153. MLCL (2-16:1, 3-16:0, 4-18:1):PC (1-16:1, 2-16:1) acyltransferase, mitochondrial membrane, EC 2.3.1.23
   monolysocardiolipin (2-16:1, 3-16:0, 4-18:1) + phosphatidylcholine (1-16:1, 2-16:1) <-> cardiolipin (1-16:1, 2-16:1, 3-16:0, 4-18:1) + 1-acylglycerophosphocholine (16:1)  (mitochondrial membrane)
   Genes: TAZ1 [YPR140W]
   Evidence: PMID 22345606

154. MLCL (2-16:1, 3-16:0, 4-18:1):PC (1-18:0, 2-16:1) acyltransferase, mitochondrial membrane, EC 2.3.1.23
   monolysocardiolipin (2-16:1, 3-16:0, 4-18:1) + phosphatidylcholine (1-18:0, 2-16:1) <-> cardiolipin (1-16:1, 2-16:1, 3-16:0, 4-18:1) + 1-acylglycerophosphocholine (18:0)  (mitochondrial membrane)
   Genes: TAZ1 [YPR140W]
   Evidence: PMID 22345606

155. MLCL (2-16:1, 3-16:0, 4-18:1):PC (1-18:0, 2-18:1) acyltransferase, mitochondrial membrane, EC 2.3.1.23
   monolysocardiolipin (2-16:1, 3-16:0, 4-18:1) + phosphatidylcholine (1-18:0, 2-18:1) <-> cardiolipin (1-18:1, 2-16:1, 3-16:0, 4-18:1) + 1-acylglycerophosphocholine (18:0)  (mitochondrial membrane)
   Genes: TAZ1 [YPR140W]
   Evidence: PMID 22345606

156. MLCL (2-16:1, 3-16:0, 4-18:1):PC (1-16:0, 2-18:1) acyltransferase, mitochondrial membrane, EC 2.3.1.23
   monolysocardiolipin (2-16:1, 3-16:0, 4-18:1) + phosphatidylcholine (1-16:0, 2-18:1) <-> cardiolipin (1-18:1, 2-16:1, 3-16:0, 4-18:1) + 1-acylglycerophosphocholine (16:0)  (mitochondrial membrane)
   Genes: TAZ1 [YPR140W]
   Evidence: PMID 22345606

157. MLCL (2-16:1, 3-16:0, 4-18:1):PC (1-16:1, 2-18:1) acyltransferase, mitochondrial membrane, EC 2.3.1.23
   monolysocardiolipin (2-16:1, 3-16:0, 4-18:1) + phosphatidylcholine (1-16:1, 2-18:1) <-> cardiolipin (1-18:1, 2-16:1, 3-16:0, 4-18:1) + 1-acylglycerophosphocholine (16:1)  (mitochondrial membrane)
   Genes: TAZ1 [YPR140W]
   Evidence: PMID 22345606

158. MLCL (2-16:1, 3-16:0, 4-18:1):PC (1-18:1, 2-18:1) acyltransferase, mitochondrial membrane, EC 2.3.1.23
   monolysocardiolipin (2-16:1, 3-16:0, 4-18:1) + phosphatidylcholine (1-18:1, 2-18:1) <-> cardiolipin (1-18:1, 2-16:1, 3-16:0, 4-18:1) + 1-acylglycerophosphocholine (18:1)  (mitochondrial membrane)
   Genes: TAZ1 [YPR140W]
   Evidence: PMID 22345606

159. MLCL (2-16:1, 3-16:1, 4-18:1):PC (1-18:1, 2-16:1) acyltransferase, mitochondrial membrane, EC 2.3.1.23
   monolysocardiolipin (2-16:1, 3-16:1, 4-18:1) + phosphatidylcholine (1-18:1, 2-16:1) <-> cardiolipin (1-16:1, 2-16:1, 3-16:1, 4-18:1) + 1-acylglycerophosphocholine (18:1)  (mitochondrial membrane)
   Genes: TAZ1 [YPR140W]
   Evidence: PMID 22345606

160. MLCL (2-16:1, 3-16:1, 4-18:1):PC (1-16:0, 2-16:1) acyltransferase, mitochondrial membrane, EC 2.3.1.23
   monolysocardiolipin (2-16:1, 3-16:1, 4-18:1) + phosphatidylcholine (1-16:0, 2-16:1) <-> cardiolipin (1-16:1, 2-16:1, 3-16:1, 4-18:1) + 1-acylglycerophosphocholine (16:0)  (mitochondrial membrane)
   Genes: TAZ1 [YPR140W]
   Evidence: PMID 22345606

161. MLCL (2-16:1, 3-16:1, 4-18:1):PC (1-16:1, 2-16:1) acyltransferase, mitochondrial membrane, EC 2.3.1.23
   monolysocardiolipin (2-16:1, 3-16:1, 4-18:1) + phosphatidylcholine (1-16:1, 2-16:1) <-> cardiolipin (1-16:1, 2-16:1, 3-16:1, 4-18:1) + 1-acylglycerophosphocholine (16:1)  (mitochondrial membrane)
   Genes: TAZ1 [YPR140W]
   Evidence: PMID 22345606

162. MLCL (2-16:1, 3-16:1, 4-18:1):PC (1-18:0, 2-16:1) acyltransferase, mitochondrial membrane, EC 2.3.1.23
   monolysocardiolipin (2-16:1, 3-16:1, 4-18:1) + phosphatidylcholine (1-18:0, 2-16:1) <-> cardiolipin (1-16:1, 2-16:1, 3-16:1, 4-18:1) + 1-acylglycerophosphocholine (18:0)  (mitochondrial membrane)
   Genes: TAZ1 [YPR140W]
   Evidence: PMID 22345606

163. MLCL (1-16:1, 2-16:1, 4-18:1):PC (1-16:0, 2-16:1) acyltransferase, mitochondrial membrane, EC 2.3.1.23
   monolysocardiolipin (1-16:1, 2-16:1, 4-18:1) + phosphatidylcholine (1-16:0, 2-16:1) <-> cardiolipin (1-16:1, 2-16:1, 3-16:1, 4-18:1) + 1-acylglycerophosphocholine (16:0)  (mitochondrial membrane)
   Genes: TAZ1 [YPR140W]
   Evidence: PMID 22345606

164. MLCL (1-16:1, 2-16:1, 4-18:1):PC (1-16:1, 2-16:1) acyltransferase, mitochondrial membrane, EC 2.3.1.23
   monolysocardiolipin (1-16:1, 2-16:1, 4-18:1) + phosphatidylcholine (1-16:1, 2-16:1) <-> cardiolipin (1-16:1, 2-16:1, 3-16:1, 4-18:1) + 1-acylglycerophosphocholine (16:1)  (mitochondrial membrane)
   Genes: TAZ1 [YPR140W]
   Evidence: PMID 22345606

165. MLCL (1-16:1, 2-16:1, 4-18:1):PC (1-18:0, 2-16:1) acyltransferase, mitochondrial membrane, EC 2.3.1.23
   monolysocardiolipin (1-16:1, 2-16:1, 4-18:1) + phosphatidylcholine (1-18:0, 2-16:1) <-> cardiolipin (1-16:1, 2-16:1, 3-16:1, 4-18:1) + 1-acylglycerophosphocholine (18:0)  (mitochondrial membrane)
   Genes: TAZ1 [YPR140W]
   Evidence: PMID 22345606

166. MLCL (1-16:1, 2-16:1, 4-18:1):PC (1-18:1, 2-16:1) acyltransferase, mitochondrial membrane, EC 2.3.1.23
   monolysocardiolipin (1-16:1, 2-16:1, 4-18:1) + phosphatidylcholine (1-18:1, 2-16:1) <-> cardiolipin (1-16:1, 2-16:1, 3-16:1, 4-18:1) + 1-acylglycerophosphocholine (18:1)  (mitochondrial membrane)
   Genes: TAZ1 [YPR140W]
   Evidence: PMID 22345606

167. MLCL (2-16:1, 3-16:1, 4-18:1):PC (1-18:1, 2-18:1) acyltransferase, mitochondrial membrane, EC 2.3.1.23
   monolysocardiolipin (2-16:1, 3-16:1, 4-18:1) + phosphatidylcholine (1-18:1, 2-18:1) <-> cardiolipin (1-18:1, 2-16:1, 3-16:1, 4-18:1) + 1-acylglycerophosphocholine (18:1)  (mitochondrial membrane)
   Genes: TAZ1 [YPR140W]
   Evidence: PMID 22345606

168. MLCL (2-16:1, 3-16:1, 4-18:1):PC (1-16:0, 2-18:1) acyltransferase, mitochondrial membrane, EC 2.3.1.23
   monolysocardiolipin (2-16:1, 3-16:1, 4-18:1) + phosphatidylcholine (1-16:0, 2-18:1) <-> cardiolipin (1-18:1, 2-16:1, 3-16:1, 4-18:1) + 1-acylglycerophosphocholine (16:0)  (mitochondrial membrane)
   Genes: TAZ1 [YPR140W]
   Evidence: PMID 22345606

169. MLCL (2-16:1, 3-16:1, 4-18:1):PC (1-16:1, 2-18:1) acyltransferase, mitochondrial membrane, EC 2.3.1.23
   monolysocardiolipin (2-16:1, 3-16:1, 4-18:1) + phosphatidylcholine (1-16:1, 2-18:1) <-> cardiolipin (1-18:1, 2-16:1, 3-16:1, 4-18:1) + 1-acylglycerophosphocholine (16:1)  (mitochondrial membrane)
   Genes: TAZ1 [YPR140W]
   Evidence: PMID 22345606

170. MLCL (2-16:1, 3-16:1, 4-18:1):PC (1-18:0, 2-18:1) acyltransferase, mitochondrial membrane, EC 2.3.1.23
   monolysocardiolipin (2-16:1, 3-16:1, 4-18:1) + phosphatidylcholine (1-18:0, 2-18:1) <-> cardiolipin (1-18:1, 2-16:1, 3-16:1, 4-18:1) + 1-acylglycerophosphocholine (18:0)  (mitochondrial membrane)
   Genes: TAZ1 [YPR140W]
   Evidence: PMID 22345606

171. MLCL (1-18:1, 2-16:1, 4-18:1):PC (1-16:0, 2-16:1) acyltransferase, mitochondrial membrane, EC 2.3.1.23
   monolysocardiolipin (1-18:1, 2-16:1, 4-18:1) + phosphatidylcholine (1-16:0, 2-16:1) <-> cardiolipin (1-18:1, 2-16:1, 3-16:1, 4-18:1) + 1-acylglycerophosphocholine (16:0)  (mitochondrial membrane)
   Genes: TAZ1 [YPR140W]
   Evidence: PMID 22345606

172. MLCL (1-18:1, 2-16:1, 4-18:1):PC (1-16:1, 2-16:1) acyltransferase, mitochondrial membrane, EC 2.3.1.23
   monolysocardiolipin (1-18:1, 2-16:1, 4-18:1) + phosphatidylcholine (1-16:1, 2-16:1) <-> cardiolipin (1-18:1, 2-16:1, 3-16:1, 4-18:1) + 1-acylglycerophosphocholine (16:1)  (mitochondrial membrane)
   Genes: TAZ1 [YPR140W]
   Evidence: PMID 22345606

173. MLCL (1-18:1, 2-16:1, 4-18:1):PC (1-18:0, 2-16:1) acyltransferase, mitochondrial membrane, EC 2.3.1.23
   monolysocardiolipin (1-18:1, 2-16:1, 4-18:1) + phosphatidylcholine (1-18:0, 2-16:1) <-> cardiolipin (1-18:1, 2-16:1, 3-16:1, 4-18:1) + 1-acylglycerophosphocholine (18:0)  (mitochondrial membrane)
   Genes: TAZ1 [YPR140W]
   Evidence: PMID 22345606

174. MLCL (1-18:1, 2-16:1, 4-18:1):PC (1-18:1, 2-16:1) acyltransferase, mitochondrial membrane, EC 2.3.1.23
   monolysocardiolipin (1-18:1, 2-16:1, 4-18:1) + phosphatidylcholine (1-18:1, 2-16:1) <-> cardiolipin (1-18:1, 2-16:1, 3-16:1, 4-18:1) + 1-acylglycerophosphocholine (18:1)  (mitochondrial membrane)
   Genes: TAZ1 [YPR140W]
   Evidence: PMID 22345606

175. MLCL (2-18:1, 3-16:0, 4-16:1):PC (1-18:1, 2-16:1) acyltransferase, mitochondrial membrane, EC 2.3.1.23
   monolysocardiolipin (2-18:1, 3-16:0, 4-16:1) + phosphatidylcholine (1-18:1, 2-16:1) <-> cardiolipin (1-16:1, 2-18:1, 3-16:0, 4-16:1) + 1-acylglycerophosphocholine (18:1)  (mitochondrial membrane)
   Genes: TAZ1 [YPR140W]
   Evidence: PMID 22345606

176. MLCL (2-18:1, 3-16:0, 4-16:1):PC (1-16:0, 2-16:1) acyltransferase, mitochondrial membrane, EC 2.3.1.23
   monolysocardiolipin (2-18:1, 3-16:0, 4-16:1) + phosphatidylcholine (1-16:0, 2-16:1) <-> cardiolipin (1-16:1, 2-18:1, 3-16:0, 4-16:1) + 1-acylglycerophosphocholine (16:0)  (mitochondrial membrane)
   Genes: TAZ1 [YPR140W]
   Evidence: PMID 22345606

177. MLCL (2-18:1, 3-16:0, 4-16:1):PC (1-16:1, 2-16:1) acyltransferase, mitochondrial membrane, EC 2.3.1.23
   monolysocardiolipin (2-18:1, 3-16:0, 4-16:1) + phosphatidylcholine (1-16:1, 2-16:1) <-> cardiolipin (1-16:1, 2-18:1, 3-16:0, 4-16:1) + 1-acylglycerophosphocholine (16:1)  (mitochondrial membrane)
   Genes: TAZ1 [YPR140W]
   Evidence: PMID 22345606

178. MLCL (2-18:1, 3-16:0, 4-16:1):PC (1-18:0, 2-16:1) acyltransferase, mitochondrial membrane, EC 2.3.1.23
   monolysocardiolipin (2-18:1, 3-16:0, 4-16:1) + phosphatidylcholine (1-18:0, 2-16:1) <-> cardiolipin (1-16:1, 2-18:1, 3-16:0, 4-16:1) + 1-acylglycerophosphocholine (18:0)  (mitochondrial membrane)
   Genes: TAZ1 [YPR140W]
   Evidence: PMID 22345606

179. MLCL (2-18:1, 3-16:0, 4-16:1):PC (1-18:0, 2-18:1) acyltransferase, mitochondrial membrane, EC 2.3.1.23
   monolysocardiolipin (2-18:1, 3-16:0, 4-16:1) + phosphatidylcholine (1-18:0, 2-18:1) <-> 1-acylglycerophosphocholine (18:0) + cardiolipin (1-18:1, 2-18:1, 3-16:0, 4-16:1)  (mitochondrial membrane)
   Genes: TAZ1 [YPR140W]
   Evidence: PMID 22345606

180. MLCL (2-18:1, 3-16:1, 4-16:1):PC (1-18:0, 2-16:1) acyltransferase, mitochondrial membrane, EC 2.3.1.23
   monolysocardiolipin (2-18:1, 3-16:1, 4-16:1) + phosphatidylcholine (1-18:0, 2-16:1) <-> cardiolipin (1-16:1, 2-18:1, 3-16:1, 4-16:1) + 1-acylglycerophosphocholine (18:0)  (mitochondrial membrane)
   Genes: TAZ1 [YPR140W]
   Evidence: PMID 22345606

181. MLCL (2-18:1, 3-16:1, 4-16:1):PC (1-16:0, 2-16:1) acyltransferase, mitochondrial membrane, EC 2.3.1.23
   monolysocardiolipin (2-18:1, 3-16:1, 4-16:1) + phosphatidylcholine (1-16:0, 2-16:1) <-> cardiolipin (1-16:1, 2-18:1, 3-16:1, 4-16:1) + 1-acylglycerophosphocholine (16:0)  (mitochondrial membrane)
   Genes: TAZ1 [YPR140W]
   Evidence: PMID 22345606

182. MLCL (2-18:1, 3-16:1, 4-16:1):PC (1-16:1, 2-16:1) acyltransferase, mitochondrial membrane, EC 2.3.1.23
   monolysocardiolipin (2-18:1, 3-16:1, 4-16:1) + phosphatidylcholine (1-16:1, 2-16:1) <-> cardiolipin (1-16:1, 2-18:1, 3-16:1, 4-16:1) + 1-acylglycerophosphocholine (16:1)  (mitochondrial membrane)
   Genes: TAZ1 [YPR140W]
   Evidence: PMID 22345606

183. MLCL (2-18:1, 3-16:1, 4-16:1):PC (1-18:1, 2-16:1) acyltransferase, mitochondrial membrane, EC 2.3.1.23
   monolysocardiolipin (2-18:1, 3-16:1, 4-16:1) + phosphatidylcholine (1-18:1, 2-16:1) <-> cardiolipin (1-16:1, 2-18:1, 3-16:1, 4-16:1) + 1-acylglycerophosphocholine (18:1)  (mitochondrial membrane)
   Genes: TAZ1 [YPR140W]
   Evidence: PMID 22345606

184. MLCL (1-16:1, 2-18:1, 4-16:1):PC (1-16:0, 2-16:1) acyltransferase, mitochondrial membrane, EC 2.3.1.23
   monolysocardiolipin (1-16:1, 2-18:1, 4-16:1) + phosphatidylcholine (1-16:0, 2-16:1) <-> cardiolipin (1-16:1, 2-18:1, 3-16:1, 4-16:1) + 1-acylglycerophosphocholine (16:0)  (mitochondrial membrane)
   Genes: TAZ1 [YPR140W]
   Evidence: PMID 22345606

185. MLCL (1-16:1, 2-18:1, 4-16:1):PC (1-16:1, 2-16:1) acyltransferase, mitochondrial membrane, EC 2.3.1.23
   monolysocardiolipin (1-16:1, 2-18:1, 4-16:1) + phosphatidylcholine (1-16:1, 2-16:1) <-> cardiolipin (1-16:1, 2-18:1, 3-16:1, 4-16:1) + 1-acylglycerophosphocholine (16:1)  (mitochondrial membrane)
   Genes: TAZ1 [YPR140W]
   Evidence: PMID 22345606

186. MLCL (1-16:1, 2-18:1, 4-16:1):PC (1-18:0, 2-16:1) acyltransferase, mitochondrial membrane, EC 2.3.1.23
   monolysocardiolipin (1-16:1, 2-18:1, 4-16:1) + phosphatidylcholine (1-18:0, 2-16:1) <-> cardiolipin (1-16:1, 2-18:1, 3-16:1, 4-16:1) + 1-acylglycerophosphocholine (18:0)  (mitochondrial membrane)
   Genes: TAZ1 [YPR140W]
   Evidence: PMID 22345606

187. MLCL (1-16:1, 2-18:1, 4-16:1):PC (1-18:1, 2-16:1) acyltransferase, mitochondrial membrane, EC 2.3.1.23
   monolysocardiolipin (1-16:1, 2-18:1, 4-16:1) + phosphatidylcholine (1-18:1, 2-16:1) <-> cardiolipin (1-16:1, 2-18:1, 3-16:1, 4-16:1) + 1-acylglycerophosphocholine (18:1)  (mitochondrial membrane)
   Genes: TAZ1 [YPR140W]
   Evidence: PMID 22345606

188. MLCL (2-18:1, 3-16:0, 4-16:1):PC (1-18:1, 2-18:1) acyltransferase, mitochondrial membrane, EC 2.3.1.23
   monolysocardiolipin (2-18:1, 3-16:0, 4-16:1) + phosphatidylcholine (1-18:1, 2-18:1) <-> 1-acylglycerophosphocholine (18:1) + cardiolipin (1-18:1, 2-18:1, 3-16:0, 4-16:1)  (mitochondrial membrane)
   Genes: TAZ1 [YPR140W]
   Evidence: PMID 22345606

189. MLCL (2-18:1, 3-16:1, 4-16:1):PC (1-18:1, 2-18:1) acyltransferase, mitochondrial membrane, EC 2.3.1.23
   monolysocardiolipin (2-18:1, 3-16:1, 4-16:1) + phosphatidylcholine (1-18:1, 2-18:1) <-> 1-acylglycerophosphocholine (18:1) + cardiolipin (1-18:1, 2-18:1, 3-16:1, 4-16:1)  (mitochondrial membrane)
   Genes: TAZ1 [YPR140W]
   Evidence: PMID 22345606

Subsystem: Glycerophospholipid metabolism